L-Threonine Degradation to Methylglyoxal (SMP0487856)

Organism: Cetobacterium somerae ATCC BAA-474
Category: Metabolite Pathway / Metabolic
Propagated by homology from SMP0002118

Summary:
L-threonine is degrade into methylglyoxal (pyruvaldehyde) by first reacting with a NDA dependent threonine dehydrogenase resulting in the release of a hydrogen ion, an NADH and a 2-amino-3-oxobutanoate. The latter compound reacts spontaneously with a hydrogen ion resulting in the release of a carbon dioxide and a aminoacetone. The aminoacetone in turn reacts with an oxygen and a water molecule through an aminoacetone oxidase resulting in the release of a hydrogen peroxide, ammonium and a methylglyoxal which can then be incorporated in the methylglyoxal degradation pathways.